Cardiolipin Biosynthesis CL(12:0/15:0/a-15:0/i-19:0) (SMP0264859)

Organism: Mus musculus
Category: Metabolite Pathway / Metabolic

Summary:
Cardiolipin (CL) is an important component of the inner mitochondrial membrane where it constitutes about 20% of the total lipid composition. It is essential for the optimal function of numerous enzymes that are involved in mitochondrial energy metabolism (Wikipedia). Cardiolipin biosynthesis occurs mainly in the mitochondria, but there also exists an alternative synthesis route for CDP-diacylglycerol that takes place in the endoplasmic reticulum. This second route may supplement this pathway. All membrane-localized enzymes are coloured dark green in the image. First, dihydroxyacetone phosphate (or glycerone phosphate) from glycolysis is used by the cytosolic enzyme glycerol-3-phosphate dehydrogenase [NAD(+)] to synthesize sn-glycerol 3-phosphate. Second, the mitochondrial outer membrane enzyme glycerol-3-phosphate acyltransferase esterifies an acyl-group to the sn-1 position of sn-glycerol 3-phosphate to form 1-acyl-sn-glycerol 3-phosphate (lysophosphatidic acid or LPA). Third, the enzyme 1-acyl-sn-glycerol-3-phosphate acyltransferase converts LPA into phosphatidic acid (PA or 1,2-diacyl-sn-glycerol 3-phosphate) by esterifying an acyl-group to the sn-2 position of the glycerol backbone. PA is then transferred to the inner mitochondrial membrane to continue cardiolipin synthesis. Fourth, magnesium-dependent phosphatidate cytidylyltransferase catalyzes the conversion of PA into CDP-diacylglycerol. Fifth, CDP-diacylglycerol--glycerol-3-phosphate 3-phosphatidyltransferase synthesizes phosphatidylglycerophosphate (PGP). Sixth, phosphatidylglycerophosphatase and protein-tyrosine phosphatase dephosphorylates PGP to form phosphatidylglycerol (PG). Last, cardiolipin synthase catalyzes the synthesis of cardiolipin by transferring a phosphatidyl group from a second CDP-diacylglycerol to PG. It requires a divalent metal cation cofactor.

References:
PMID 3027100, PMID 3755721, PMID 3015943, PMID 1721057, PMID 16682971, PMID 16141072